Organism: Mus musculus
Category: Metabolite Pathway / Metabolic
Propagated by homology from PW038394

## Summary
A triglyceride (TG, triacylglycerol, TAG, or triacylglyceride) is an ester derived from glycerol and three fatty acids. Triglycerides are the main constituents of body fat in humans and other animals, as well as vegetable fat. They are also present in the blood to enable the bidirectional transference of adipose fat and blood glucose from the liver, and are a major component of human skin oils. (Wikipedia) De novo biosynthesis of triglycerides is also known as the phosphatidic acid pathway, and it is mainly associated with the liver and adipose tissue. All membrane-localized enzymes are coloured dark green in the image. First, dihydroxyacetone phosphate (or glycerone phosphate) from glycolysis is used by the cytosolic enzyme glycerol-3-phosphate dehydrogenase [NAD(+)] to synthesize sn-glycerol 3-phosphate. Second, the mitochondrial outer membrane enzyme glycerol-3-phosphate acyltransferase esterifies an acyl-group to the sn-1 position of sn-glycerol 3-phosphate to form 1-acyl-sn-glycerol 3-phosphate (lysophosphatidic acid or LPA). The next three steps are localized to the endoplasmic reticulum membrane. The enzyme 1-acyl-sn-glycerol-3-phosphate acyltransferase converts LPA into phosphatidic acid (1,2-diacyl-sn-glycerol 3-phosphate) by esterifying an acyl-group to the sn-2 position of the glycerol backbone. Next, magnesium-dependent phosphatidate phosphatase catalyzes the conversion of phosphatidic acid into diacylglycerol. Last, the enzyme diacylglycerol O-acyltransferase synthesizes triacylglycerol from diacylglycerol and a fatty acyl-CoA.

## Proteins
Glycerol-3-phosphate dehydrogenase [NAD(+)], cytoplasmic (Gpd1, P13707)

## Metabolites
Anteisopentacosanoyl-CoA; Coenzyme A; DG(8:0/a-25:0/0:0); Dihydroxyacetone phosphate; Glycerol 3-phosphate; Hydrogen Ion; LysoPA(8:0/0:0); NAD; NADH; Octanoyl-CoA; PA(8:0/a-25:0); Phosphate; Tetradecanoyl-CoA ; TG(8:0/a-25:0/14:0); Water

## Reactions among these elements
1. Dihydroxyacetone phosphate + NADH => Glycerol 3-phosphate + NAD; catalyst: Glycerol-3-phosphate dehydrogenase [NAD(+)], cytoplasmic (Gpd1)
2. Octanoyl-CoA + Glycerol 3-phosphate => Coenzyme A + LysoPA(8:0/0:0); catalyst: Glycerol-3-phosphate acyltransferase (Gpam)
3. LysoPA(8:0/0:0) + Anteisopentacosanoyl-CoA => Coenzyme A + PA(8:0/a-25:0); catalyst: 1-Acyl-sn-glycerol-3-phosphate acyltransferase (Agpat2)
4. PA(8:0/a-25:0) + Water => DG(8:0/a-25:0/0:0) + Phosphate; catalyst: Phosphatidate phosphatase (Lpin1)
5. DG(8:0/a-25:0/0:0) + Tetradecanoyl-CoA  => TG(8:0/a-25:0/14:0) + Coenzyme A; catalyst: Diacylglycerol O-acyltransferase

## References
PMID 3027100, PMID 3755721, PMID 3015943, PMID 1721057, PMID 16682971, PMID 16141072, PMID 9299423, PMID 14656967, PMID 15367102, PMID 11792863, PMID 11138012, PMID 9789033

Pathway: De Novo Triacylglycerol Biosynthesis TG(8:0/a-25:0/14:0) (SMP0145871, PW147540)